Biosynthesis of cofactors - Mesobacillus subterraneus
KEGG pathway msut01240
Organism: Mesobacillus subterraneus (Prokaryotes > Bacteria > Bacilli > Mesobacillus)
Derived from the reference map by orthology, which does not show that the pathway is active here.
Class: Pathway map

## Riboflavin biosynthesis, plants and bacteria, GTP => riboflavin/FMN/FAD (module M00125, complete in this genome)
(1) GTP => 2,5-Diamino-6-(5-phospho-D-ribosylamino)pyrimidin-4(3H)-one. GTP + 4 H2O <=> Formate + 2,5-Diamino-6-(5-phospho-D-ribosylamino)pyrimidin-4(3H)-one + 2 Orthophosphate (R00425, EC 3.5.4.25). Catalysed by 3,4-dihydroxy 2-butanone 4-phosphate synthase / GTP cyclohydrolase II: LC048_02380.
(2) 2,5-Diamino-6-(5-phospho-D-ribosylamino)pyrimidin-4(3H)-one => 5-Amino-6-(5'-phosphoribosylamino)uracil. 2,5-Diamino-6-(5-phospho-D-ribosylamino)pyrimidin-4(3H)-one + H2O <=> 5-Amino-6-(5'-phosphoribosylamino)uracil + Ammonia (R03459, EC 3.5.4.26). Catalysed by diaminohydroxyphosphoribosylaminopyrimidine deaminase / 5-amino-6-(5-phosphoribosylamino)uracil reductase: ribD (LC048_02370).
(3) 5-Amino-6-(5'-phosphoribosylamino)uracil => 5-Amino-6-(5'-phospho-D-ribitylamino)uracil. 5-Amino-6-(5'-phospho-D-ribitylamino)uracil + NADP+ <=> 5-Amino-6-(5'-phosphoribosylamino)uracil + NADPH + H+ (R03458, EC 1.1.1.193). Catalysed by diaminohydroxyphosphoribosylaminopyrimidine deaminase / 5-amino-6-(5-phosphoribosylamino)uracil reductase: ribD.
(4) 5-Amino-6-(5'-phospho-D-ribitylamino)uracil => 5-Amino-6-(1-D-ribitylamino)uracil. 5-Amino-6-(5'-phospho-D-ribitylamino)uracil + H2O <=> 5-Amino-6-(1-D-ribitylamino)uracil + Orthophosphate (R07280, EC 3.1.3.104). Catalysed by 5-amino-6-(5-phospho-D-ribitylamino)uracil phosphatase: LC048_15365.
(5) New starting compound: D-Ribulose 5-phosphate => L-3,4-Dihydroxybutan-2-one 4-phosphate. D-Ribulose 5-phosphate <=> L-3,4-Dihydroxybutan-2-one 4-phosphate + Formate (R07281, EC 4.1.99.12). Catalysed by 3,4-dihydroxy 2-butanone 4-phosphate synthase / GTP cyclohydrolase II: LC048_02380.
(6) 5-Amino-6-(1-D-ribitylamino)uracil + L-3,4-Dihydroxybutan-2-one 4-phosphate => 6,7-Dimethyl-8-(D-ribityl)lumazine. 5-Amino-6-(1-D-ribitylamino)uracil + L-3,4-Dihydroxybutan-2-one 4-phosphate <=> 6,7-Dimethyl-8-(D-ribityl)lumazine + 2 H2O + Orthophosphate (R04457, EC 2.5.1.78). Catalysed by 6,7-dimethyl-8-ribityllumazine synthase: ribE (LC048_02385).
(7) 6,7-Dimethyl-8-(D-ribityl)lumazine => Riboflavin. 2 6,7-Dimethyl-8-(D-ribityl)lumazine <=> Riboflavin + 5-Amino-6-(1-D-ribitylamino)uracil (R00066, EC 2.5.1.9). Catalysed by riboflavin synthase: ribE (LC048_02375).
(8) Riboflavin => FMN. ATP + Riboflavin <=> ADP + FMN (R00549, EC 2.7.1.26). Catalysed by riboflavin kinase / FMN adenylyltransferase: LC048_10455, ribF (LC048_12655).
(9) FMN => FAD. ATP + FMN <=> Diphosphate + FAD (R00161, EC 2.7.7.2). Catalysed by riboflavin kinase / FMN adenylyltransferase: LC048_10455, ribF.

## Siroheme biosynthesis, glutamyl-tRNA => siroheme (module M00846, complete in this genome)
(1) L-Glutamyl-tRNA(Glu) => (S)-4-Amino-5-oxopentanoate. L-Glutamyl-tRNA(Glu) + NADPH + H+ <=> (S)-4-Amino-5-oxopentanoate + tRNA(Glu) + NADP+ (R04109, EC 1.2.1.70). Catalysed by glutamyl-tRNA reductase: hemA (LC048_04270).
(2) (S)-4-Amino-5-oxopentanoate => 5-Aminolevulinate. 5-Aminolevulinate <=> (S)-4-Amino-5-oxopentanoate (R02272, EC 5.4.3.8). Catalysed by glutamate-1-semialdehyde 2,1-aminomutase: hemL (LC048_04295), LC048_16665.
(3) 5-Aminolevulinate => Porphobilinogen. 2 5-Aminolevulinate <=> Porphobilinogen + 2 H2O (R00036, EC 4.2.1.24). Catalysed by porphobilinogen synthase: hemB (LC048_04290).
(4) Porphobilinogen => Hydroxymethylbilane. 4 Porphobilinogen + H2O <=> Hydroxymethylbilane + 4 Ammonia (R00084, EC 2.5.1.61). Catalysed by hydroxymethylbilane synthase: hemC (LC048_04280).
(5) Hydroxymethylbilane => Uroporphyrinogen III. Hydroxymethylbilane <=> Uroporphyrinogen III + H2O (R03165, EC 4.2.1.75). Catalysed by uroporphyrinogen-III synthase: LC048_04285; uroporphyrinogen III methyltransferase / synthase: LC048_16915.
(6) Uroporphyrinogen III => Precorrin 2. 2 S-Adenosyl-L-methionine + Uroporphyrinogen III <=> 2 S-Adenosyl-L-homocysteine + Precorrin 2 (R03194, EC 2.1.1.107). Catalysed by uroporphyrinogen III methyltransferase / synthase: LC048_16915.
(7) Precorrin 2 => Sirohydrochlorin. Precorrin 2 + NAD+ <=> Sirohydrochlorin + NADH + H+ (R03947, EC 1.3.1.76). Catalysed by precorrin-2 dehydrogenase: LC048_16905.
(8) Sirohydrochlorin => Siroheme. Siroheme + 2 H+ <=> Fe2+ + Sirohydrochlorin (R02864, EC 4.99.1.4). Catalysed by sirohydrochlorin ferrochelatase: LC048_16910.

## Pyrimidine ribonucleotide biosynthesis, UMP => UDP/UTP,CDP/CTP (module M00052, complete in this genome)
(1) UMP <=> UDP. ATP + UMP <=> ADP + UDP (R00158, EC 2.7.4.22). Catalysed by uridylate kinase: pyrH (LC048_12735).
(2) UDP <=> UTP. ATP + UDP <=> ADP + UTP (R00156, EC 2.7.4.6). Catalysed by nucleoside-diphosphate kinase: ndk (LC048_06495).
(3) UTP => CTP. ATP + UTP + Ammonia <=> ADP + Orthophosphate + CTP (R00571, EC 6.3.4.2). Catalysed by CTP synthase: LC048_23915. Alternatively: ATP + UTP + L-Glutamine + H2O <=> ADP + Orthophosphate + CTP + L-Glutamate (R00573, EC 6.3.4.2). Catalysed by CTP synthase: LC048_23915.
(4) CTP <=> CDP. ATP + CDP <=> ADP + CTP (R00570, EC 2.7.4.6). Catalysed by nucleoside-diphosphate kinase: ndk.

## Pantothenate biosynthesis, valine/L-aspartate => pantothenate (module M00119, complete in this genome)
(1) L-Valine <=> 3-Methyl-2-oxobutanoic acid. L-Valine + 2-Oxoglutarate <=> 3-Methyl-2-oxobutanoic acid + L-Glutamate (R01214, EC 2.6.1.42). Catalysed by branched-chain amino acid aminotransferase: ilvE (LC048_04195).
(2) 3-Methyl-2-oxobutanoic acid => 2-Dehydropantoate. 5,10-Methylenetetrahydrofolate + 3-Methyl-2-oxobutanoic acid + H2O <=> Tetrahydrofolate + 2-Dehydropantoate (R01226, EC 2.1.2.11). Catalysed by 3-methyl-2-oxobutanoate hydroxymethyltransferase: panB (LC048_06625).
(3) 2-Dehydropantoate => (R)-Pantoate. (R)-Pantoate + NADP+ <=> 2-Dehydropantoate + NADPH + H+ (R02472, EC 1.1.1.169). Catalysed by 2-dehydropantoate 2-reductase: LC048_13440.
(4) New starting compound: L-Aspartate => beta-Alanine. L-Aspartate <=> beta-Alanine + CO2 (R00489, EC 4.1.1.11). Catalysed by aspartate 1-decarboxylase: panD (LC048_06635).
(5) (R)-Pantoate + beta-Alanine => Pantothenate. ATP + (R)-Pantoate + beta-Alanine <=> AMP + Diphosphate + Pantothenate (R02473, EC 6.3.2.1). Catalysed by pantoate--beta-alanine ligase: panC (LC048_06630).

## Coenzyme A biosynthesis, pantothenate => CoA (module M00120, complete in this genome)
(1) Pantothenate => D-4'-Phosphopantothenate. ATP + Pantothenate <=> ADP + D-4'-Phosphopantothenate (R03018, EC 2.7.1.33). Catalysed by type III pantothenate kinase: LC048_22605; type II pantothenate kinase: coaW (LC048_09780).
(2) D-4'-Phosphopantothenate => (R)-4'-Phosphopantothenoyl-L-cysteine. CTP + D-4'-Phosphopantothenate + L-Cysteine <=> CMP + Diphosphate + (R)-4'-Phosphopantothenoyl-L-cysteine (R04231, EC 6.3.2.5). Catalysed by phosphopantothenoylcysteine decarboxylase / phosphopantothenate---cysteine ligase: coaBC (LC048_13175).
(3) (R)-4'-Phosphopantothenoyl-L-cysteine => Pantetheine 4'-phosphate. (R)-4'-Phosphopantothenoyl-L-cysteine <=> Pantetheine 4'-phosphate + CO2 (R03269, EC 4.1.1.36). Catalysed by phosphopantothenoylcysteine decarboxylase / phosphopantothenate---cysteine ligase: coaBC.
(4) Pantetheine 4'-phosphate => Dephospho-CoA. ATP + Pantetheine 4'-phosphate <=> Diphosphate + Dephospho-CoA (R03035, EC 2.7.7.3). Catalysed by pantetheine-phosphate adenylyltransferase: coaD (LC048_13815).
(5) Dephospho-CoA => CoA. ATP + Dephospho-CoA <=> ADP + CoA (R00130, EC 2.7.1.24). Catalysed by dephospho-CoA kinase: coaE (LC048_03880).

## Molybdenum cofactor biosynthesis, GTP => molybdenum cofactor (module M00880, complete in this genome)
(1) GTP => (8S)-3',8-Cyclo-7,8-dihydroguanosine 5'-triphosphate. GTP + S-Adenosyl-L-methionine + Reduced acceptor <=> (8S)-3',8-Cyclo-7,8-dihydroguanosine 5'-triphosphate + 5'-Deoxyadenosine + L-Methionine + Acceptor (R09394, EC 4.1.99.22). Catalysed by GTP 3',8-cyclase: moaA (LC048_15315).
(2) (8S)-3',8-Cyclo-7,8-dihydroguanosine 5'-triphosphate => Precursor Z. (8S)-3',8-Cyclo-7,8-dihydroguanosine 5'-triphosphate + H2O <=> Precursor Z + Diphosphate (R11372, EC 4.6.1.17). Catalysed by cyclic pyranopterin monophosphate synthase: moaC (LC048_21635).
(3) Precursor Z => Molybdopterin. Precursor Z + 2 Thiocarboxy-[sulfur-carrier protein] <=> Molybdopterin + 2 Sulfur-carrier protein (R09395, EC 2.8.1.12). Catalysed by molybdopterin synthase catalytic subunit: LC048_23705.
(4) Molybdopterin => Adenylated molybdopterin. ATP + Molybdopterin <=> Diphosphate + Adenylated molybdopterin (R09726, EC 2.7.7.75). Catalysed by molybdopterin adenylyltransferase: LC048_03655.
(5) Adenylated molybdopterin => Molybdoenzyme molybdenum cofactor. Adenylated molybdopterin + Molybdate <=> Molybdoenzyme molybdenum cofactor + AMP + H2O (R09735, EC 2.10.1.1). Catalysed by molybdopterin molybdotransferase: LC048_23700.

## Adenine ribonucleotide biosynthesis, IMP => ADP,ATP (module M00049, complete in this genome)
(1) IMP => N6-(1,2-Dicarboxyethyl)-AMP. GTP + IMP + L-Aspartate <=> GDP + Orthophosphate + N6-(1,2-Dicarboxyethyl)-AMP (R01135, EC 6.3.4.4). Catalysed by adenylosuccinate synthase: LC048_23175.
(2) N6-(1,2-Dicarboxyethyl)-AMP => AMP. N6-(1,2-Dicarboxyethyl)-AMP <=> Fumarate + AMP (R01083, EC 4.3.2.2). Catalysed by adenylosuccinate lyase: purB (LC048_21415).
(3) AMP => ADP. ATP + AMP <=> 2 ADP (R00127, EC 2.7.4.3). Catalysed by adenylate kinase: LC048_22190.
(4) ADP => ATP. ATP + NDP <=> ADP + Nucleoside triphosphate (R00331, EC 2.7.4.6). Catalysed by nucleoside-diphosphate kinase: ndk.

## Heme biosynthesis, plants and bacteria, glutamate => heme (module M00121, partly present)
(1) L-Glutamate => L-Glutamyl-tRNA(Glu). tRNA(Glu) + L-Glutamate + ATP <=> L-Glutamyl-tRNA(Glu) + Diphosphate + AMP (R05578, EC 6.1.1.24). Catalysed by nondiscriminating glutamyl-tRNA synthetase: gltX (LC048_22415).
(2) L-Glutamyl-tRNA(Glu) => (S)-4-Amino-5-oxopentanoate. Reaction R04109 (hemA), as in step 1 of module M00846.
(3) (S)-4-Amino-5-oxopentanoate => 5-Aminolevulinate. Reaction R02272 (hemL, LC048_16665), as in step 2 of module M00846.
(4) 5-Aminolevulinate => Porphobilinogen. Reaction R00036 (hemB), as in step 3 of module M00846.
(5) Porphobilinogen => Hydroxymethylbilane. Reaction R00084 (hemC), as in step 4 of module M00846.
(6) Hydroxymethylbilane => Uroporphyrinogen III. Reaction R03165 (LC048_04285, LC048_16915), as in step 5 of module M00846.
(7) Uroporphyrinogen III => Coproporphyrinogen III. Uroporphyrinogen III <=> Coproporphyrinogen III + 4 CO2 (R03197, EC 4.1.1.37). Catalysed by uroporphyrinogen decarboxylase: hemE (LC048_15750).
(8) Coproporphyrinogen III => Protoporphyrinogen IX. Coproporphyrinogen III + 2 S-Adenosyl-L-methionine <=> Protoporphyrinogen IX + 2 CO2 + 2 L-Methionine + 2 5'-Deoxyadenosine (R06895, EC 1.3.98.3). Catalysed by oxygen-independent coproporphyrinogen III oxidase: hemW (LC048_04980), LC048_15910.
(9) Protoporphyrinogen IX => Protoporphyrin. Protoporphyrinogen IX + 3 Oxygen <=> Protoporphyrin + 3 Hydrogen peroxide (R03222, EC 1.3.3.4). Catalysed by protoporphyrinogen/coproporphyrinogen III oxidase: hemY (LC048_02470). Alternatively: Protoporphyrinogen IX + 3 Quinone <=> Protoporphyrin + 3 Hydroquinone (R09489, EC 1.3.5.3). Catalysed by menaquinone-dependent protoporphyrinogen oxidase: LC048_18425.
(10) Protoporphyrin => Heme. Reaction R00310. No gene is listed for this step.

## Pimeloyl-ACP biosynthesis, BioC-BioH pathway, malonyl-ACP => pimeloyl-ACP (module M00572, partly present)
(1) Malonyl-[acyl-carrier protein] => Malonyl-[acp] methyl ester. Reaction R09543. No gene is listed for this step.
(2) Malonyl-[acp] methyl ester => 3-Ketoglutaryl-[acp] methyl ester. Malonyl-[acp] methyl ester + Malonyl-[acyl-carrier protein] <=> 3-Ketoglutaryl-[acp] methyl ester + CO2 + Acyl-carrier protein (R10115, EC 2.3.1.179). Catalysed by 3-oxoacyl-[acyl-carrier-protein] synthase II: fabF (LC048_15180).
(3) 3-Ketoglutaryl-[acp] methyl ester => 3-Hydroxyglutaryl-[acp] methyl ester. 3-Ketoglutaryl-[acp] methyl ester + NADPH + H+ <=> 3-Hydroxyglutaryl-[acp] methyl ester + NADP+ (R10116, EC 1.1.1.100). Catalysed by 3-oxoacyl-[acyl-carrier protein] reductase: LC048_02265, LC048_07725, LC048_10925, LC048_12530, fabG (LC048_13075), fabG (LC048_15575).
(4) 3-Hydroxyglutaryl-[acp] methyl ester => Enoylglutaryl-[acp] methyl ester. 3-Hydroxyglutaryl-[acp] methyl ester <=> Enoylglutaryl-[acp] methyl ester + H2O (R10117, EC 4.2.1.59). Catalysed by 3-hydroxyacyl-[acyl-carrier-protein] dehydratase: fabZ (LC048_24390).
(5) Enoylglutaryl-[acp] methyl ester => Glutaryl-[acp] methyl ester. Enoylglutaryl-[acp] methyl ester + NADPH + H+ <=> Glutaryl-[acp] methyl ester + NADP+ (R10118, EC 1.3.1.10). Catalysed by enoyl-[acyl-carrier protein] reductase I: fabI (LC048_14960).
(6) Glutaryl-[acp] methyl ester => 3-Ketopimeloyl-[acp] methyl ester. Glutaryl-[acp] methyl ester + Malonyl-[acyl-carrier protein] <=> 3-Ketopimeloyl-[acp] methyl ester + CO2 + Acyl-carrier protein (R10119, EC 2.3.1.179). Catalysed by 3-oxoacyl-[acyl-carrier-protein] synthase II: fabF.
(7) 3-Ketopimeloyl-[acp] methyl ester => 3-Hydroxypimeloyl-[acp] methyl ester. 3-Ketopimeloyl-[acp] methyl ester + NADPH + H+ <=> 3-Hydroxypimeloyl-[acp] methyl ester + NADP+ (R10120, EC 1.1.1.100). Catalysed by 3-oxoacyl-[acyl-carrier protein] reductase: LC048_02265, LC048_07725, LC048_10925, LC048_12530, fabG.
(8) 3-Hydroxypimeloyl-[acp] methyl ester => Enoylpimeloyl-[acp] methyl ester. 3-Hydroxypimeloyl-[acp] methyl ester <=> Enoylpimeloyl-[acp] methyl ester + H2O (R10121, EC 4.2.1.59). Catalysed by 3-hydroxyacyl-[acyl-carrier-protein] dehydratase: fabZ.
(9) Enoylpimeloyl-[acp] methyl ester => Pimeloyl-[acyl-carrier protein] methyl ester. Enoylpimeloyl-[acp] methyl ester + NADPH + H+ <=> Pimeloyl-[acyl-carrier protein] methyl ester + NADP+ (R10122, EC 1.3.1.10). Catalysed by enoyl-[acyl-carrier protein] reductase I: fabI.
(10) Pimeloyl-[acyl-carrier protein] methyl ester => Pimeloyl-[acyl-carrier protein]. Reaction R09725. No gene is listed for this step.

## Heme biosynthesis, bacteria, glutamyl-tRNA => coproporphyrin III => heme (module M00926, partly present)
(1) L-Glutamyl-tRNA(Glu) => (S)-4-Amino-5-oxopentanoate. Reaction R04109 (hemA), as in step 1 of module M00846.
(2) (S)-4-Amino-5-oxopentanoate => 5-Aminolevulinate. Reaction R02272 (hemL, LC048_16665), as in step 2 of module M00846.
(3) 5-Aminolevulinate => Porphobilinogen. Reaction R00036 (hemB), as in step 3 of module M00846.
(4) Porphobilinogen => Hydroxymethylbilane. Reaction R00084 (hemC), as in step 4 of module M00846.
(5) Hydroxymethylbilane => Uroporphyrinogen III. Reaction R03165 (LC048_04285, LC048_16915), as in step 5 of module M00846.
(6) Uroporphyrinogen III => Coproporphyrinogen III. Reaction R03197 (hemE), as in step 7 of module M00121.
(7) Coproporphyrinogen III => Coproporphyrin III. Coproporphyrinogen III + 3 Oxygen <=> Coproporphyrin III + 3 Hydrogen peroxide (R04178, EC 1.3.3.15). Catalysed by protoporphyrinogen/coproporphyrinogen III oxidase: hemY.
(8) Coproporphyrin III => Fe-coproporphyrin III. Reaction R11329. No gene is listed for this step.
(9) Fe-coproporphyrin III => Heme. Fe-coproporphyrin III + 2 Hydrogen peroxide <=> Heme + 2 CO2 + 4 H2O (R11522, EC 1.3.98.5). Catalysed by hydrogen peroxide-dependent heme synthase: LC048_23750.

## Menaquinone biosynthesis, chorismate (+ polyprenyl-PP) => menaquinol (module M00116, partly present)
(1) Chorismate <=> Isochorismate. Reaction R01717. No gene is listed for this step.
(2) Isochorismate => 2-Succinyl-5-enolpyruvyl-6-hydroxy-3-cyclohexene-1-carboxylate. Isochorismate + 2-Oxoglutarate <=> 2-Succinyl-5-enolpyruvyl-6-hydroxy-3-cyclohexene-1-carboxylate + CO2 (R08165, EC 2.2.1.9). Catalysed by 2-succinyl-5-enolpyruvyl-6-hydroxy-3-cyclohexene-1-carboxylate synthase: menD (LC048_03010).
(3) 2-Succinyl-5-enolpyruvyl-6-hydroxy-3-cyclohexene-1-carboxylate => (1R,6R)-6-Hydroxy-2-succinylcyclohexa-2,4-diene-1-carboxylate. 2-Succinyl-5-enolpyruvyl-6-hydroxy-3-cyclohexene-1-carboxylate <=> (1R,6R)-6-Hydroxy-2-succinylcyclohexa-2,4-diene-1-carboxylate + Pyruvate (R08166, EC 4.2.99.20). Catalysed by 2-succinyl-6-hydroxy-2,4-cyclohexadiene-1-carboxylate synthase: menH (LC048_03015).
(4) (1R,6R)-6-Hydroxy-2-succinylcyclohexa-2,4-diene-1-carboxylate => 2-Succinylbenzoate. 2-Succinylbenzoate + H2O <=> (1R,6R)-6-Hydroxy-2-succinylcyclohexa-2,4-diene-1-carboxylate (R04031, EC 4.2.1.113). Catalysed by o-succinylbenzoate synthase: menC (LC048_03030).
(5) 2-Succinylbenzoate => 2-Succinylbenzoyl-CoA. Reaction R04030. No gene is listed for this step.
(6) 2-Succinylbenzoyl-CoA => 1,4-Dihydroxy-2-naphthoyl-CoA. 2-Succinylbenzoyl-CoA <=> 1,4-Dihydroxy-2-naphthoyl-CoA + H2O (R07263, EC 4.1.3.36). Catalysed by naphthoate synthase: menB (LC048_03020).
(7) 1,4-Dihydroxy-2-naphthoyl-CoA => 1,4-Dihydroxy-2-naphthoate. 1,4-Dihydroxy-2-naphthoyl-CoA + H2O <=> 1,4-Dihydroxy-2-naphthoate + CoA (R07262, EC 3.1.2.28). Catalysed by 1,4-dihydroxy-2-naphthoyl-CoA hydrolase: LC048_01750.
(8) 1,4-Dihydroxy-2-naphthoate + all-trans-Polyprenyl diphosphate => Demethylmenaquinol. all-trans-Polyprenyl diphosphate + 1,4-Dihydroxy-2-naphthoate <=> Demethylmenaquinol + Diphosphate + CO2 (R10757, EC 2.5.1.74). Catalysed by 1,4-dihydroxy-2-naphthoate polyprenyltransferase: LC048_03000.
(9) Demethylmenaquinol => Menaquinol. Demethylmenaquinol + S-Adenosyl-L-methionine <=> Menaquinol + S-Adenosyl-L-homocysteine (R09736, EC 2.1.1.163). Catalysed by demethylmenaquinone methyltransferase / 2-methoxy-6-polyprenyl-1,4-benzoquinol methylase: LC048_06485.

## Tetrahydrofolate biosynthesis, mediated by ribA and trpF, GTP => THF (module M00840, partly present)
(1) GTP => 2,5-Diamino-6-(5-phospho-D-ribosylamino)pyrimidin-4(3H)-one. Reaction R00425 (LC048_02380), as in step 1 of module M00125.
(2) 2,5-Diamino-6-(5-phospho-D-ribosylamino)pyrimidin-4(3H)-one => Dihydroneopterin phosphate. Reaction R11072. No gene is listed for this step.
(3) Dihydroneopterin phosphate => 7,8-Dihydroneopterin. Reaction R04621. No gene is listed for this step.
(4) 7,8-Dihydroneopterin => 6-(Hydroxymethyl)-7,8-dihydropterin. 7,8-Dihydroneopterin <=> Glycolaldehyde + 6-(Hydroxymethyl)-7,8-dihydropterin (R03504, EC 4.1.2.25). Catalysed by 7,8-dihydroneopterin aldolase/epimerase/oxygenase: folB (LC048_22565).
(5) 6-(Hydroxymethyl)-7,8-dihydropterin => 6-Hydroxymethyl-7,8-dihydropterin diphosphate. ATP + 6-(Hydroxymethyl)-7,8-dihydropterin <=> AMP + 6-Hydroxymethyl-7,8-dihydropterin diphosphate (R03503, EC 2.7.6.3). Catalysed by 2-amino-4-hydroxy-6-hydroxymethyldihydropteridine diphosphokinase: folK (LC048_22560).
(6) From the product of step 4: 6-(Hydroxymethyl)-7,8-dihydropterin => Dihydropteroate. 6-(Hydroxymethyl)-7,8-dihydropterin + 4-Aminobenzoate <=> Dihydropteroate + H2O (R03066, EC 2.5.1.15). Catalysed by dihydropteroate synthase: folP (LC048_22570).
(7) From the product of step 5: 6-Hydroxymethyl-7,8-dihydropterin diphosphate => Dihydropteroate. 6-Hydroxymethyl-7,8-dihydropterin diphosphate + 4-Aminobenzoate <=> Diphosphate + Dihydropteroate (R03067, EC 2.5.1.15). Catalysed by dihydropteroate synthase: folP.
(8) Dihydropteroate => Dihydrofolate. Reaction R02237. No gene is listed for this step.
(9) Dihydrofolate <=> Tetrahydrofolate. Tetrahydrofolate + NAD+ <=> Dihydrofolate + NADH + H+ (R00936, EC 1.5.1.3). Catalysed by dihydrofolate reductase: LC048_07045. Alternatively: Tetrahydrofolate + NADP+ <=> Dihydrofolate + NADPH + H+ (R00939, EC 1.5.1.3). Catalysed by dihydrofolate reductase: LC048_07045.

## NAD biosynthesis, tryptophan => quinolinate => NAD (module M00912, partly present)
(1) L-Tryptophan => L-Formylkynurenine. Reaction R00678. No gene is listed for this step.
(2) L-Formylkynurenine => L-Kynurenine. L-Formylkynurenine + H2O <=> Formate + L-Kynurenine (R01959, EC 3.5.1.9). Catalysed by arylformamidase: kynB (LC048_02435).
(3) L-Kynurenine => 3-Hydroxy-L-kynurenine. Reaction R01960. No gene is listed for this step.
(4) 3-Hydroxy-L-kynurenine => 3-Hydroxyanthranilate. 3-Hydroxy-L-kynurenine + H2O <=> 3-Hydroxyanthranilate + L-Alanine (R02668, EC 3.7.1.3). Catalysed by kynureninase: kynU (LC048_02425).
(5) 3-Hydroxyanthranilate => 2-Amino-3-carboxymuconate semialdehyde. 3-Hydroxyanthranilate + Oxygen <=> 2-Amino-3-carboxymuconate semialdehyde (R02665, EC 1.13.11.6). Catalysed by 3-hydroxyanthranilate 3,4-dioxygenase: LC048_10445.
(6) 2-Amino-3-carboxymuconate semialdehyde => Quinolinate. Quinolinate + H2O <=> 2-Amino-3-carboxymuconate semialdehyde (R04293). Non-enzymatic.
(7) Quinolinate => Nicotinate D-ribonucleotide. Nicotinate D-ribonucleotide + Diphosphate + CO2 <=> Quinolinate + 5-Phospho-alpha-D-ribose 1-diphosphate (R03348, EC 2.4.2.19). Catalysed by nicotinate-nucleotide pyrophosphorylase (carboxylating): nadC (LC048_04505).
(8) Nicotinate D-ribonucleotide => Deamino-NAD+. ATP + Nicotinate D-ribonucleotide <=> Diphosphate + Deamino-NAD+ (R03005, EC 2.7.7.18). Catalysed by nicotinate-nucleotide adenylyltransferase: LC048_04895.
(9) Deamino-NAD+ => NAD+. ATP + Deamino-NAD+ + Ammonia <=> AMP + Diphosphate + NAD+ (R00189, EC 6.3.1.5). Catalysed by NAD+ synthase: nadE (LC048_02225).

## C1-unit interconversion, prokaryotes (module M00140, partly present)
(1) Tetrahydrofolate => 5,10-Methylenetetrahydrofolate. Reaction R00945. No gene is listed for this step.
(2) 5,10-Methylenetetrahydrofolate <=> 5,10-Methenyltetrahydrofolate. 5,10-Methylenetetrahydrofolate + NADP+ <=> 5,10-Methenyltetrahydrofolate + NADPH (R01220, EC 1.5.1.5). Catalysed by methylenetetrahydrofolate dehydrogenase (NADP+) / methenyltetrahydrofolate cyclohydrolase: folD (LC048_05635).
(3) 5,10-Methenyltetrahydrofolate <=> 10-Formyltetrahydrofolate. 5,10-Methenyltetrahydrofolate + H2O <=> 10-Formyltetrahydrofolate + H+ (R01655, EC 3.5.4.9). Catalysed by methylenetetrahydrofolate dehydrogenase (NADP+) / methenyltetrahydrofolate cyclohydrolase: folD.
(4) 10-Formyltetrahydrofolate => Tetrahydrofolate. Tetrahydrofolate + Formate + ATP <=> ADP + Orthophosphate + 10-Formyltetrahydrofolate (R00943, EC 6.3.4.3). Catalysed by formate--tetrahydrofolate ligase: LC048_06970.

## Lipoic acid biosynthesis, animals and bacteria, octanoyl-ACP => dihydrolipoyl-H => dihydrolipoyl-E2 (module M00883, partly present)
(1) Octanoyl-[acp] => [Glycine cleavage system H]-N6-octanoyl-L-lysine. Octanoyl-[acp] + Glycine cleavage system H <=> [Glycine cleavage system H]-N6-octanoyl-L-lysine + Acyl-carrier protein (R12428, EC 2.3.1.181). Catalysed by lipoyl(octanoyl) transferase: LC048_05500.
(2) [Glycine cleavage system H]-N6-octanoyl-L-lysine => Dihydrolipoylprotein. Reaction R12424. No gene is listed for this step.
(3) Dihydrolipoylprotein => Enzyme N6-(dihydrolipoyl)lysine. Dihydrolipoylprotein + Lipoyl-carrier protein E2 <=> Glycine cleavage system H + Enzyme N6-(dihydrolipoyl)lysine (R12432, EC 2.3.1.204). Catalysed by lipoyl-[GcvH]:protein N-lipoyltransferase: LC048_23775.

## Further reactions
* Sulfur-carrier protein => Adenylyl-[sulfur-carrier protein]. Sulfur-carrier protein + ATP <=> Adenylyl-[sulfur-carrier protein] + Diphosphate (R07459, EC 2.7.7.73). Catalysed by sulfur carrier protein ThiS adenylyltransferase: LC048_01240.
* Adenylyl-[sulfur-carrier protein] => Thiocarboxy-[sulfur-carrier protein]. [Enzyme]-S-sulfanylcysteine + Adenylyl-[sulfur-carrier protein] + Reduced acceptor <=> AMP + Thiocarboxy-[sulfur-carrier protein] + [Enzyme]-cysteine + Acceptor (R07461, EC 2.8.1.4). Catalysed by tRNA uracil 4-sulfurtransferase: thiI (LC048_03580).
* 4-Amino-5-hydroxymethyl-2-methylpyrimidine diphosphate + 2-(2-Carboxy-4-methylthiazol-5-yl)ethyl phosphate => Thiamin monophosphate. 4-Amino-5-hydroxymethyl-2-methylpyrimidine diphosphate + 2-(2-Carboxy-4-methylthiazol-5-yl)ethyl phosphate <=> Thiamin monophosphate + Diphosphate + CO2 (R10712, EC 2.5.1.3). Catalysed by thiamine-phosphate pyrophosphorylase: thiE (LC048_17170).
* 2-Methoxy-6-all-trans-polyprenyl-1,4-benzoquinol => 5-Methoxy-2-methyl-3-(all-trans-polyprenyl)benzene-1,4-diol. S-Adenosyl-L-methionine + 2-Methoxy-6-all-trans-polyprenyl-1,4-benzoquinol <=> S-Adenosyl-L-homocysteine + 5-Methoxy-2-methyl-3-(all-trans-polyprenyl)benzene-1,4-diol (R09737, EC 2.1.1.201). Catalysed by demethylmenaquinone methyltransferase / 2-methoxy-6-polyprenyl-1,4-benzoquinol methylase: LC048_06485.
* Cob(II)yrinate a,c diamide => Adenosyl cobyrinate a,c diamide. 2 ATP + 2 Cob(II)yrinate a,c diamide + [Reduced NADPH---hemoprotein reductase] <=> 2 Triphosphate + 2 Adenosyl cobyrinate a,c diamide + [Oxidized NADPH---hemoprotein reductase] (R12184, EC 2.5.1.17). Catalysed by cob(I)alamin adenosyltransferase: LC048_16620.
* N1-(5-Phospho-alpha-D-ribosyl)-5,6-dimethylbenzimidazole => alpha-Ribazole. N1-(5-Phospho-alpha-D-ribosyl)-5,6-dimethylbenzimidazole + H2O <=> alpha-Ribazole + Orthophosphate (R04594, EC 3.1.3.73). Catalysed by alpha-ribazole phosphatase: LC048_07495.
* D-Glucose 1-phosphate => UDP-glucose. UTP + D-Glucose 1-phosphate <=> Diphosphate + UDP-glucose (R00289, EC 2.7.7.9). Catalysed by UTP--glucose-1-phosphate uridylyltransferase: galU (LC048_24465).
* UDP-glucose => UDP-glucuronate. UDP-glucose + H2O + 2 NAD+ <=> UDP-glucuronate + 2 NADH + 2 H+ (R00286, EC 1.1.1.22). Catalysed by UDPglucose 6-dehydrogenase: LC048_18995, LC048_23520.
* 2-Oxo-3-hydroxy-4-phosphobutanoate <=> O-Phospho-4-hydroxy-L-threonine. O-Phospho-4-hydroxy-L-threonine + 2-Oxoglutarate <=> 2-Oxo-3-hydroxy-4-phosphobutanoate + L-Glutamate (R05085, EC 2.6.1.52). Catalysed by phosphoserine aminotransferase: serC (LC048_15820).
* Thiamin monophosphate => Thiamine. Thiamin monophosphate + H2O <=> Thiamine + Orthophosphate (R02135, EC 3.1.3.1). Catalysed by alkaline phosphatase: LC048_08055.
* Thiamine => Thiamin diphosphate. ATP + Thiamine <=> AMP + Thiamin diphosphate (R00619, EC 2.7.6.2). Catalysed by thiamine pyrophosphokinase: LC048_13125.
* L-Glutamine => Carbamoyl phosphate. 2 ATP + L-Glutamine + HCO3- + H2O <=> 2 ADP + Orthophosphate + L-Glutamate + Carbamoyl phosphate (R00575, EC 6.3.5.5). Catalysed by carbamoyl-phosphate synthase large subunit: carB (LC048_13240), LC048_15240; carbamoyl-phosphate synthase small subunit: LC048_13245, LC048_15245.
* Carbamoyl phosphate => N-Carbamoyl-L-aspartate. Carbamoyl phosphate + L-Aspartate <=> Orthophosphate + N-Carbamoyl-L-aspartate (R01397, EC 2.1.3.2). Catalysed by aspartate carbamoyltransferase catalytic subunit: LC048_13255.
* N-Carbamoyl-L-aspartate => (S)-Dihydroorotate. (S)-Dihydroorotate + H2O <=> N-Carbamoyl-L-aspartate (R01993, EC 3.5.2.3). Catalysed by dihydroorotase: LC048_13250.
* (S)-Dihydroorotate => Orotate. (S)-Dihydroorotate + NAD+ <=> Orotate + H+ + NADH (R01869, EC 1.3.1.14). Catalysed by dihydroorotate dehydrogenase electron transfer subunit: LC048_13235.
* Orotate + 5-Phospho-alpha-D-ribose 1-diphosphate => Orotidine 5'-phosphate. Orotidine 5'-phosphate + Diphosphate <=> Orotate + 5-Phospho-alpha-D-ribose 1-diphosphate (R01870, EC 2.4.2.10). Catalysed by orotate phosphoribosyltransferase: pyrE (LC048_13220).
* Orotidine 5'-phosphate => UMP. Orotidine 5'-phosphate <=> UMP + CO2 (R00965, EC 4.1.1.23). Catalysed by orotidine-5'-phosphate decarboxylase: pyrF (LC048_13225).
* (2R)-O-Phospho-3-sulfolactate => (2R)-3-Sulfolactate. (2R)-O-Phospho-3-sulfolactate + H2O <=> (2R)-3-Sulfolactate + Orthophosphate (R05789, EC 3.1.3.71). Catalysed by 2-phosphosulfolactate phosphatase: LC048_09840.
* Iminoaspartate => Quinolinate. Quinolinate + 2 H2O + Orthophosphate <=> Iminoaspartate + Glycerone phosphate (R04292, EC 2.5.1.72). Catalysed by quinolinate synthase: nadA (LC048_04510).
* 3-Aminopropanal => beta-Alanine. 3-Aminopropanal + NAD+ + H2O <=> beta-Alanine + NADH + H+ (R00904, EC 1.2.1.3). Catalysed by aldehyde dehydrogenase (NAD+): LC048_10885, LC048_12280.
* Fe-coproporphyrin III => Heme. Fe-coproporphyrin III + 2 S-Adenosyl-L-methionine <=> Heme + 2 CO2 + 2 5'-Deoxyadenosine + 2 L-Methionine (R12002, EC 1.3.98.6). Catalysed by AdoMet-dependent heme synthase: LC048_08535, LC048_15335.
* D-Ribose 5-phosphate + D-Glyceraldehyde 3-phosphate + L-Glutamine => Pyridoxal phosphate. D-Ribose 5-phosphate + D-Glyceraldehyde 3-phosphate + L-Glutamine <=> Pyridoxal phosphate + L-Glutamate + 3 H2O + Orthophosphate (R10089, EC 4.3.3.6). Catalysed by pyridoxal 5'-phosphate synthase pdxS subunit: pdxS (LC048_22950); pyridoxal 5'-phosphate synthase pdxT subunit: pdxT (LC048_22945).
* 7,8-Dihydroneopterin 3'-triphosphate => 7,8-Dihydroneopterin. 7,8-Dihydroneopterin 3'-triphosphate + 3 H2O <=> 7,8-Dihydroneopterin + 3 Orthophosphate (R04620, EC 3.1.3.1). Catalysed by alkaline phosphatase: LC048_08055.
* 4-Amino-4-deoxychorismate => 4-Aminobenzoate. 4-Amino-4-deoxychorismate <=> 4-Aminobenzoate + Pyruvate (R05553, EC 4.1.3.38). Catalysed by 4-amino-4-deoxychorismate lyase: pabC (LC048_22575).
* Phylloquinone => Phylloquinol. Phylloquinone + NADH + H+ <=> Phylloquinol + NAD+ (R03816, EC 1.6.5.2). Catalysed by NAD(P)H dehydrogenase (quinone): LC048_19890; NAD(P)H dehydrogenase (quinone): wrbA (LC048_20450).
* Heme => Heme O. Heme + H2O + trans,trans-Farnesyl diphosphate <=> Heme O + Diphosphate (R07411, EC 2.5.1.141). Catalysed by heme o synthase: cyoE (LC048_13930).
* Heme O => Heme A. Heme O + H2O + 2 Acceptor <=> Heme A + 2 Reduced acceptor (R07412, EC 1.17.99.9). Catalysed by heme a synthase: LC048_13935.
* GTP => 7,8-Dihydroneopterin 3'-triphosphate. GTP + H2O <=> 7,8-Dihydroneopterin 3'-triphosphate + Formate (R00424, EC 3.5.4.16). Catalysed by GTP cyclohydrolase IA: folE (LC048_06460).
* 4-Methyl-5-(2-phosphooxyethyl)thiazole + 4-Amino-5-hydroxymethyl-2-methylpyrimidine diphosphate => Thiamin monophosphate. 4-Amino-5-hydroxymethyl-2-methylpyrimidine diphosphate + 4-Methyl-5-(2-phosphooxyethyl)thiazole <=> Diphosphate + Thiamin monophosphate (R03223, EC 2.5.1.3). Catalysed by thiamine-phosphate pyrophosphorylase: thiE.
* Menaquinone => Menaquinol. Menaquinone + H+ + NADH <=> Menaquinol + NAD+ (R02964, EC 1.6.5.2). Catalysed by NAD(P)H dehydrogenase (quinone): LC048_19890; NAD(P)H dehydrogenase (quinone): wrbA.
* NAD+ => NADP+. ATP + NAD+ <=> ADP + NADP+ (R00104, EC 2.7.1.23). Catalysed by NAD+ kinase: LC048_03610, LC048_14995.
* Dihydrofolate <=> Folate. Dihydrofolate + NAD+ <=> Folate + NADH + H+ (R02235, EC 1.5.1.3). Catalysed by dihydrofolate reductase: LC048_07045.
* Folate => Tetrahydrofolate. Tetrahydrofolate + 2 NAD+ <=> Folate + 2 NADH + 2 H+ (R00937, EC 1.5.1.3). Catalysed by dihydrofolate reductase: LC048_07045.
* Folate => Tetrahydrofolate. Tetrahydrofolate + 2 NADP+ <=> Folate + 2 NADPH + 2 H+ (R00940, EC 1.5.1.3). Catalysed by dihydrofolate reductase: LC048_07045.
* Dihydrofolate <=> Folate. Dihydrofolate + NADP+ <=> Folate + NADPH + H+ (R02236, EC 1.5.1.3). Catalysed by dihydrofolate reductase: LC048_07045.
* Thiamine => 5-(2-Hydroxyethyl)-4-methylthiazole + 4-Amino-5-hydroxymethyl-2-methylpyrimidine. Thiamine + H2O <=> 4-Amino-5-hydroxymethyl-2-methylpyrimidine + 5-(2-Hydroxyethyl)-4-methylthiazole + H+ (R02133, EC 3.5.99.2). Catalysed by thiaminase (transcriptional activator TenA): tenA (LC048_10195).
* 5-(2-Hydroxyethyl)-4-methylthiazole => 4-Methyl-5-(2-phosphooxyethyl)thiazole. ATP + 5-(2-Hydroxyethyl)-4-methylthiazole <=> ADP + 4-Methyl-5-(2-phosphooxyethyl)thiazole (R04448, EC 2.7.1.50). Catalysed by hydroxyethylthiazole kinase: thiM (LC048_17180).
* Enzyme N6-(dihydrolipoyl)lysine <=> Enzyme N6-(lipoyl)lysine. Enzyme N6-(dihydrolipoyl)lysine + NAD+ <=> Enzyme N6-(lipoyl)lysine + NADH + H+ (R07618, EC 1.8.1.4). Catalysed by dihydrolipoyl dehydrogenase: lpdA (LC048_05725), lpdA (LC048_14060).
* Pyridoxal <=> Pyridoxal phosphate. ATP + Pyridoxal <=> ADP + Pyridoxal phosphate (R00174, EC 2.7.1.35). Catalysed by pyridoxine kinase: pdxK (LC048_23655).
* L-Methionine => S-Adenosyl-L-methionine. Orthophosphate + Diphosphate + S-Adenosyl-L-methionine <=> ATP + L-Methionine + H2O (R00177, EC 2.5.1.6). Catalysed by S-adenosylmethionine synthetase: metK (LC048_03135).
* Nicotinate => Nicotinate D-ribonucleotide. Nicotinate D-ribonucleotide + Diphosphate + ADP + Orthophosphate <=> Nicotinate + 5-Phospho-alpha-D-ribose 1-diphosphate + ATP + H2O + H+ (R01724, EC 6.3.4.21). Catalysed by nicotinate phosphoribosyltransferase: LC048_03465.
* Cob(I)alamin => Cobamide coenzyme. ATP + Cob(I)alamin <=> Triphosphate + Cobamide coenzyme (R01492, EC 2.5.1.17). Catalysed by cob(I)alamin adenosyltransferase: LC048_16620.
* Pyridoxine <=> Pyridoxine phosphate. ATP + Pyridoxine <=> ADP + Pyridoxine phosphate (R01909, EC 2.7.1.35). Catalysed by pyridoxine kinase: pdxK.
* 3-(4-Hydroxyphenyl)pyruvate => Homogentisate. 3-(4-Hydroxyphenyl)pyruvate + Oxygen <=> Homogentisate + CO2 (R02521, EC 1.13.11.27). Catalysed by 4-hydroxyphenylpyruvate dioxygenase: hppD (LC048_12195).
* L-Cysteine => [Enzyme]-S-sulfanylcysteine. [Enzyme]-cysteine + L-Cysteine <=> [Enzyme]-S-sulfanylcysteine + L-Alanine (R07460, EC 2.8.1.7). Catalysed by cysteine desulfurase: LC048_03575, LC048_04495.
* Octanoic acid => [Lipoyl-carrier protein E2]-N6-octanoyl-L-lysine. ATP + Octanoic acid + Lipoyl-carrier protein E2 <=> [Lipoyl-carrier protein E2]-N6-octanoyl-L-lysine + AMP + Diphosphate (R12429, EC 6.3.1.20). Catalysed by lipoate---protein ligase: LC048_15715.
* 7,8-Dihydrobiopterin => Tetrahydrobiopterin. Tetrahydrobiopterin + NADP+ <=> 7,8-Dihydrobiopterin + NADPH + H+ (R11765, EC 1.5.1.3). Catalysed by dihydrofolate reductase: LC048_07045.

## Modules complete in this genome
* Riboflavin biosynthesis, plants and bacteria, GTP => riboflavin/FMN/FAD (M00125)
* Adenine ribonucleotide biosynthesis, IMP => ADP,ATP (M00049)
* Pyrimidine ribonucleotide biosynthesis, UMP => UDP/UTP,CDP/CTP (M00052)
* Pantothenate biosynthesis, valine/L-aspartate => pantothenate (M00119)
* Coenzyme A biosynthesis, pantothenate => CoA (M00120)
* Siroheme biosynthesis, glutamyl-tRNA => siroheme (M00846)
* Molybdenum cofactor biosynthesis, GTP => molybdenum cofactor (M00880)
* Pyridoxal phosphate biosynthesis, R5P + glyceraldehyde-3P + glutamine => pyridoxal-P (M00916)
